EMBL GEMs Rhizobium rhizosphaerae MH17: Oxidative Phosphorylation
Organism: Rhizobium rhizosphaerae MH17
22 reactions and 27 genes.
The model file names no subsystems; reactions are grouped by the subsystem or pathway that their identifiers have in BiGG, VMH, KEGG or MetaCyc, so a group may be only a fragment of its pathway.

- 2 H+ [cytosol] + 0.5 O2 [cytosol] + Ubiquinol-8 [cytosol] -> H2O [cytosol] + Ubiquinone-8 [cytosol] + 2 H+ [extracellular space]. Cytochrome oxidase bd (ubiquinol-8: 2 protons), encoded by WP_075634213.1 and WP_075634214.1.
- 2 H+ [cytosol] + 0.5 O2 [cytosol] + Ubiquinol-8 [cytosol] -> H2O [cytosol] + Ubiquinone-8 [cytosol] + 2 H+ [periplasm]. Cytochrome oxidase bd (ubiquinol-8: 2 protons) (periplasm), encoded by WP_075634213.1 and WP_075634214.1.
- 4 H+ [cytosol] + 0.5 O2 [cytosol] + Ubiquinol-8 [cytosol] -> H2O [cytosol] + Ubiquinone-8 [cytosol] + 4 H+ [periplasm]. Cytochrome oxidase bo3 (ubiquinol-8: 4 protons) (periplasm), encoded by WP_075636310.1 and WP_075636311.1 and WP_075636312.1 and WP_075636313.1.
- Glycerol 3-phosphate + Ubiquinone-8 -> Dihydroxyacetone phosphate + Ubiquinol-8 in the cytosol. Glycerol-3-phosphate dehydrogenase (ubiquinone-8), encoded by WP_075637048.1.
- Ubiquinone-8 [cytosol] + D-Glucose [extracellular space] + H2O [extracellular space] -> Ubiquinol-8 [cytosol] + D-Gluconate [extracellular space] + H+ [extracellular space]. Glucose dehydrogenase (ubiquinone-8 as acceptor), encoded by WP_075633448.1.
- Ubiquinone-8 [cytosol] + D-Glucose [periplasm] + H2O [periplasm] -> Ubiquinol-8 [cytosol] + D-Gluconate [periplasm] + H+ [periplasm]. Glucose dehydrogenase (ubiquinone-8 as acceptor) (periplasm), encoded by WP_075633448.1 or WP_075634148.1.
- L-Lactate + Ubiquinone-8 -> Pyruvate + Ubiquinol-8 in the cytosol. L-Lactate dehydrogenase (ubiquinone) (EC 1.1.2.3), encoded by WP_078058309.1.
- H2O + Pyruvate + Ubiquinone-8 -> Acetate + CO2 + Ubiquinol-8 in the cytosol. Pyruvate oxidase, encoded by WP_075635249.1.
- H+ + NADH + Ubiquinone-8 -> NAD+ + Ubiquinol-8 in the cytosol. NADH dehydrogenase (ubiquinone-8 ), encoded by WP_078058376.1.
- H+ + NADPH + Ubiquinone-8 -> NADP+ + Ubiquinol-8 in the cytosol. NADPH Quinone Reductase (Ubiquinone-8), encoded by WP_075635667.1 or WP_075636034.1.
- NAD+ + NADPH -> NADH + NADP+ in the cytosol. NAD transhydrogenase (EC 1.6.1.3), encoded by WP_075634793.1.
- 5 H+ + 3 NADH + Nitrite -> 2 H2O + 3 NAD+ + Ammonium in the cytosol. Nitrite Reductase (NADH) (EC 1.7.1.4), encoded by WP_075634137.1 and WP_075634138.1.
- H+ + NADPH + Ubiquinone -> NADP+ + Ubiquinol in the cytosol. QRr, encoded by WP_078058335.1.
- H+ + NADPH + Oxidized thioredoxin -> NADP+ + Reduced thioredoxin in the cytosol. Thioredoxin reductase (NADPH) (EC 1.8.1.9), encoded by WP_075633181.1 or WP_075634193.1 or WP_075636351.1 or (WP_075633181.1 and WP_075634193.1) or (WP_075633181.1 and WP_075635980.1).
- 2 H+ [cytosol] + 2 Ferricytochrome c [cytosol] + Ubiquinol [cytosol] -> 2 H+ [extracellular space] + 2 Ferrocytochrome c C42H53FeN8O6S2 [cytosol] + Ubiquinone [cytosol]. CYO1a, no gene assigned.
- 0.5 O2 + 2 Ferrocytochrome c C42H53FeN8O6S2 -> H2O + 2 Ferricytochrome c in the cytosol. CYO1b, encoded by WP_075635638.1 and WP_075635639.1 and WP_075635641.1 and WP_075635642.1.
- 2 H+ [cytosol] + Menaquinol 8 [cytosol] + 0.5 O2 [cytosol] -> H2O [cytosol] + Menaquinone 8 [cytosol] + 2 H+ [periplasm]. Cytochrome oxidase bd (menaquinol-8: 2 protons) (periplasm), encoded by WP_075634213.1 and WP_075634214.1.
- L-Lactate + Menaquinone 8 -> Menaquinol 8 + Pyruvate in the cytosol. L-Lactate dehydrogenase (menaquinone) (EC 1.1.2.3), encoded by WP_078058309.1.
- H+ + Menaquinone 8 + NADH -> Menaquinol 8 + NAD+ in the cytosol. NADH dehydrogenase (menaquinone-8 & 0 protons), encoded by WP_075636174.1 or WP_078058376.1.
- H+ + Menaquinone 8 + NADPH -> Menaquinol 8 + NADP+ in the cytosol. NADPH Quinone Reductase (Menaquinone-8), encoded by WP_075636174.1.
- 2-Demethylmenaquinone 8 + H+ + NADH -> 2-Demethylmenaquinol 8 + NAD+ in the cytosol. NADH dehydrogenase (demethylmenaquinone-8 & 0 protons), encoded by WP_078058376.1.
- 2-Demethylmenaquinol 8 [cytosol] + Tetrathionate [periplasm] -> 2-Demethylmenaquinone 8 [cytosol] + 2 H+ [periplasm] + 2 Thiosulfate [periplasm]. Tetrathionate Dehydrogenase Demethylmenaquinol 8 periplasm, no gene assigned.

Genes: WP_075635638.1, WP_075635639.1, WP_075635641.1, WP_075635642.1, WP_075634213.1, WP_075634214.1, WP_075636310.1, WP_075636311.1, WP_075636312.1, WP_075636313.1, WP_075637048.1, WP_075633448.1, WP_075634148.1, WP_078058309.1, WP_075636174.1, WP_078058376.1, WP_075635667.1, WP_075636034.1, WP_075634793.1, WP_075634137.1, WP_075634138.1, WP_075635249.1, WP_078058335.1, WP_075633181.1, WP_075634193.1, WP_075636351.1, WP_075635980.1